Gut microbiome atlas model msp_0581: Reactions with no subsystem (part 2 of 2)
Organism: Firmicutes bacterium CAG:212 / [Clostridium] sp. 2789STDY5834871 (metagenomic species pangenome msp_0581)
426 reactions.

reaction | equation | compartment | EC | gene rule | PMID
rxn12008 | Isopentenyldiphosphate + all-trans-Heptaprenyl diphosphate -> PPi + Farnesylfarnesylgeraniol | cytosol | 2.5.1.- | - | -
(E)-octaprenyl-diphosphate:isopentenyl-diphosphate | Isopentenyldiphosphate + Farnesylfarnesylgeraniol -> PPi + Solanesyl diphosphate | cytosol | 2.5.1.11 | - | -
(E)-nonaprenyl-diphosphate:isopentenyl-diphosphatenonaprenyltranstransferase | Isopentenyldiphosphate + Solanesyl diphosphate -> PPi + all trans Decaprenyl diphosphate | cytosol | 2.5.1.- | - | -
di-trans,poly-cis-decaprenyl-diphosphate:isopentenyl-diphosphate | Isopentenyldiphosphate + all trans Decaprenyl diphosphate -> PPi + Bactoprenyl diphosphate | cytosol | 2.5.1.31 | - | -
murein polymerizing transglycosylase 2 (three linked units) | Undecaprenyl-diphospho-N-acetylmuramoyl--N-acetylglucosamine-L-ala-D-glu-meso-2-6-diaminopimeloyl-D-ala-D-ala + two linked disacharide pentapeptide murein units (uncrosslinked, middle of chain) <-> Bactoprenyl diphosphate + three linked disacharide pentapeptide murein units (uncrosslinked, middle of chain) | cytosol | - | - | -
murein crosslinking transpeptidase 1A:(A2pm->D-ala) (periplasm) | three linked disacharide pentapeptide murein units (uncrosslinked, middle of chain) <-> 2 D-Alanine + three disacharide linked murein units (pentapeptide crosslinked tetrapeptide (A2pm->D-ala) tetrapeptide corsslinked tetrapeptide (A2pm->D-ala)) (middle of chain) | cytosol | - | - | -
murein D,D-carboxypeptidase (murein5px4p) (periplasm) | H2O + two disacharide linked murein units, pentapeptide crosslinked tetrapeptide (A2pm->D-ala) (middle of chain) <-> D-Alanine + two disacharide linked murein units, tetrapeptide corsslinked tetrapeptide (A2pm->D-ala) (middle of chain) | cytosol | 3.4.16.4 | - | -
murein D,D-carboxypeptidase (murein5px4px4p) (periplasm) | H2O + three disacharide linked murein units (pentapeptide crosslinked tetrapeptide (A2pm->D-ala) tetrapeptide corsslinked tetrapeptide (A2pm->D-ala)) (middle of chain) <-> D-Alanine + three disacharide linked murein units (tetrapeptide crosslinked tetrapeptide (A2pm->D-ala) & tetrapeptide corsslinked tetrapeptide (A2pm->D-ala)) (middle of chain) | cytosol | 3.4.16.4 | - | -
murein D,D-carboxypeptidase (murein5p5p) (periplasm) | H2O + two linked disacharide pentapeptide murein units (uncrosslinked, middle of chain) <-> D-Alanine + two linked disacharide pentapeptide and tetrapeptide murein units (uncrosslinked, middle of chain) | cytosol | 3.4.16.4 | - | -
murein D,D-carboxypeptidase (murein5p4p) (periplasm) | H2O + two linked disacharide pentapeptide and tetrapeptide murein units (uncrosslinked, middle of chain) <-> D-Alanine + two linked disacharide tetrapeptide murein units (uncrosslinked, middle of chain) | cytosol | 3.4.16.4 | - | -
murein D,D-carboxypeptidase (murein5p3p) (periplasm) | H2O + two linked disacharide pentapeptide and tripeptide murein units (uncrosslinked, middle of chain) <-> D-Alanine + two linked disacharide tetrapeptide and tripeptide murein units (uncrosslinked, middle of chain) | cytosol | 3.4.16.4 | - | -
murein L,D-carboxypeptidase (murein4p4p) (periplasm) | H2O + two linked disacharide tetrapeptide murein units (uncrosslinked, middle of chain) <-> D-Alanine + two linked disacharide tetrapeptide and tripeptide murein units (uncrosslinked, middle of chain) | cytosol | 3.4.17.13 | - | -
murein L,D-carboxypeptidase (murein4p3p) (periplasm) | H2O + two linked disacharide tetrapeptide and tripeptide murein units (uncrosslinked, middle of chain) <-> D-Alanine + two linked disacharide tripeptide murein units (uncrosslinked, middle of chain) | cytosol | 3.4.17.13 | - | -
D-alanine-poly(phosphoribitol) ligase | 45 ATP + 45 D-Alanine + Prenol-45n teichoic acid -> 45 PPi + 45 AMP + Prenol-45n teichoic acid-alanine substituted | cytosol | 6.1.1.13 | - | -
Teichoic acid (D-alanine substituted) export | Prenol-45n teichoic acid-alanine substituted + Peptidoglycan polymer (n-1 subunits) -> Undecaprenylphosphate + glycerol teichoic acid (n=45), linked, D-ala substituted | cytosol | 3.6.3.40 | - | -
murein D,D-endopeptidase (murein5px4p) (periplasm) | H2O + two disacharide linked murein units, pentapeptide crosslinked tetrapeptide (A2pm->D-ala) (middle of chain) <-> two linked disacharide pentapeptide and tetrapeptide murein units (uncrosslinked, middle of chain) | cytosol | - | - | -
(R)-2-Hydroxyacid:NADP+ oxidoreductase | NADP + (S)-3-Sulfolactate <-> NADPH + H+ + 3-Sulfopyruvate | cytosol | 1.1.1.272 | - | -
L-serine:NADP+ 3-oxidoreductase | NADPH + H+ + 2-Aminomalonate semialdehyde -> NADP + L-Serine | cytosol | 1.1.1.276 | - | -
L-iditol:NAD+ 2-oxidoreductase | NADH + H+ + L-Sorbose -> NAD + L-Iditol | cytosol | 1.1.1.14 | - | -
5'-ribonucleotide phosphohydrolase | H2O + 5'-Ribonucleotide -> Phosphate + H+ + Ribonucleoside | cytosol | 3.1.3.5 | - | -
D-tryptophan:oxygen 2,3-oxidoreductase (decyclizing) | O2 + D-Tryptophan -> N-Formyl-D-kynurenine | cytosol | 1.13.11.52 | - | -
FACOAL140(ISO) | ATP + CoA + H+ + fa1 -> PPi + AMP + fa1coa | cytosol | 6.2.1.3 | - | -
FACOAL150(anteiso) | ATP + CoA + H+ + fa4 -> PPi + AMP + fa4coa | cytosol | 6.2.1.3 | - | -
FACOAL150(ISO) | ATP + CoA + H+ + fa3 -> PPi + AMP + fa3coa | cytosol | 6.2.1.3 | - | -
FACOAL160(ISO) | ATP + CoA + H+ + fa6 -> PPi + AMP + fa6coa | cytosol | 6.2.1.3 | - | -
FACOAL170(anteiso) | ATP + CoA + H+ + fa12 -> PPi + AMP + fa12coa | cytosol | 6.2.1.3 | - | -
FACOAL170(ISO) | ATP + CoA + H+ + fa11 -> PPi + AMP + fa11coa | cytosol | 6.2.1.3 | - | -
cysteine synthase (Thiosulfate) | H2S2O3 + O-Acetyl-L-serine + trdrd -> Acetate + Sulfite + L-Cysteine + trdox | cytosol | 4.2.99.8, 2.5.1.47, 2.5.1.49 | - | -
Chloride:hydrogen-peroxide oxidoreductase | H2O2 + 2 Cl- + 2 RH <-> 2 H2O + 2 RCl | cytosol | 1.11.1.10 | - | -
Acyl-CoA hydrolase | H2O + Acyl-CoA -> CoA + Carboxylic acid + H+ | cytosol | 3.1.2.18, 3.1.2.19, 3.1.2.20 | - | -
Acyl phosphate phosphohydrolase | H2O + Acyl phosphate -> Phosphate + Carboxylic acid + 2 H+ | cytosol | 3.6.1.7 | - | -
3-Acylpyruvate acylhydrolase | H2O + 3-Acylpyruvate -> Pyruvate + Carboxylic acid + H+ | cytosol | 3.7.1.5 | - | -
Secondary_alcohol:NAD+ oxidoreductase | NADH + H+ + Ketone -> NAD + Secondary alcohol | cytosol | 1.1.1.1 | - | -
Orthophosphoric-monoester phosphohydrolase (alkaline optimum) | H2O + Phosphate monoester -> Phosphate + Alcohol + H+ | cytosol | 3.1.3.1, 3.1.3.2 | - | -
Dethiobiotin:sulfur sulfurtransferase | 2 S-Adenosyl-L-methionine + S + Dethiobiotin -> 2 L-Methionine + BIOT + 2 5'-Deoxyadenosine | cytosol | 2.8.1.6 | - | -
Formate acetyltransferase-glycine | S-Adenosyl-L-methionine + Dihydroflavodoxin + [Formate C-acetyltransferase]-glycine <-> L-Methionine + 5'-Deoxyadenosine + Flavodoxin semiquinone + [Formate C-acetyltransferase]-glycin-2-yl radical | cytosol | 1.97.1.4 | - | -
L-Histidinal:NAD+ oxidoreductase | 2 NADH + H+ + L-Histidine -> H2O + 2 NAD + L-Histidinal | cytosol | 1.1.1.23 | - | -
2-Lysophosphatidylcholine acylhydrolase | 2 H2O + Lecithin -> 2 Carboxylic acid + 2 H+ + Glycerophosphocholine | cytosol | 3.1.1.5 | - | -
(S)-2-Hydroxy-acid:oxygen 2-oxidoreductase | O2 + (S)-2-Hydroxyacid -> H2O2 + 2-Oxo acid | cytosol | 1.1.3.15 | - | -
rxn05778 | NADH + NH3 + 2-Oxo acid -> H2O + NAD + alpha-Amino acid | cytosol | 1.4.1.1, 1.4.1.2, 1.4.1.3, 1.4.1.4, 1.4.1.5, 1.4.1.7, 1.4.1.8, 1.4.1.9, 1.4.1.10, 1.4.1.12, 1.4.1.15, 1.4.1.19, 1.4.1.20 | - | -
rxn05779 | NADPH + NH3 + 2-Oxo acid -> H2O + NADP + alpha-Amino acid | cytosol | 1.4.1.1, 1.4.1.2, 1.4.1.3, 1.4.1.4, 1.4.1.5, 1.4.1.7, 1.4.1.8, 1.4.1.9, 1.4.1.10, 1.4.1.12, 1.4.1.15, 1.4.1.19, 1.4.1.20 | - | -
triacylglycerol acylhydrolase | H2O + Triglyceride -> Carboxylic acid + H+ + 1,2-Diacyl-sn-glycerol | cytosol | 3.1.1.3, 3.1.1.34, 3.1.1.79 | - | -
1,2-Diacyl-sn-glycerol acylhydrolase | H2O + 1,2-Diacyl-sn-glycerol -> Carboxylic acid + H+ + 2-Glyceride | cytosol | 3.1.1.3 | - | -
1-Phosphatidyl-D-myo-inositol inositolphosphohydrolase | 1-Phosphatidyl-myo-inositol <-> D-myo-Inositol 1,2-cyclic phosphate + 1,2-Diacyl-sn-glycerol | cytosol | 4.6.1.13 | - | -
acyl-[acyl-carrier-protein]:NAD+ oxidoreductase | NADH + H+ + trans-2,3-Dehydroacyl-[acyl-carrier protein] -> NAD + Acyl-[acyl-carrier protein] | cytosol | 1.3.1.9 | - | -
NADH:ubiquinone oxidoreductase | NADH + H+ + Q -> NAD + QH2 | cytosol | 1.6.5.3 | - | -
Protein-tyrosine-phosphate phosphohydrolase | H2O + Protein tyrosine phosphate -> Phosphate + H+ + Protein tyrosine | cytosol | 3.1.3.48 | - | -
rxn06285 | S-Adenosyl-L-methionine + DNA adenine -> S-Adenosyl-homocysteine + H+ + DNA 6-methylaminopurine | cytosol | 2.1.1.72 | - | -
tRNA-uridine uracilmutase | tRNA uridine -> tRNA pseudouridine | cytosol | 5.4.99.12 | - | -
alpha-L-fucoside fucohydrolase | H2O + alpha-L-Fucoside -> Alcohol + L-Fucose | cytosol | 3.2.1.51 | - | -
(3R)-3-Hydroxyacyl-CoA hydro-lyase | (R)-3-Hydroxyacyl-CoA <-> H2O + cis-2,3-Dehydroacyl-CoA | cytosol | 4.2.1.17 | - | -
rxn06394 | H2O + GM3 -> Neu5Ac + LacCer | cytosol | 3.2.1.18 | - | -
tRNA-guanine:queuine tRNA-ribosyltransferase | Base Q + tRNA guanine -> H+ + Guanine + tRNA queuine | cytosol | 2.4.2.29 | - | -
GDP-L-fucose:beta-D-galactosyl-R 2-fucosyltransferase | GDP-L-fucose + beta-D-Galactosyl-R <-> GDP + alpha-L-Fucosyl-1,2-beta-D-galactosyl-R | cytosol | 2.4.1.69 | - | -
S-(2-Hydroxyacyl)glutathione hydrolase | H2O + S-(2-Hydroxyacyl)glutathione -> GSH + 2-Hydroxy carboxylate | cytosol | 3.1.2.6 | - | -
arsenate reductase | 2 GSH + 2 H+ + Arsenate <-> H2O + Oxidized glutathione + Arsenite | cytosol | 1.20.4.1 | - | -
Aminoacyl-tRNA aminoacylhydrolase | H2O + N-Substituted aminoacyl-tRNA -> H+ + tRNA + N-Substituted amino acid | cytosol | 3.1.1.29 | - | -
2'-Deoxyribonucleoside triphosphate:oxydized-thioredoxin | Ribonucleoside triphosphate + trdrd -> H2O + 2'-Deoxyribonucleoside triphosphate + trdox | cytosol | 1.17.4.2 | - | -
Digalactosyl-diacylglycerol galactohydrolase | H2O + DGDG -> Galactose + MGDG | cytosol | 3.2.1.22 | - | -
Phosphatidylcholine:retinol-(cellular-retinol-binding-protein) | Lecithin + Retinol-(cellular-retinol-binding-protein) <-> 3-Lysolecithin + Retinyl-ester-(cellular-retinol-binding-protein) | cytosol | 2.3.1.135 | - | -
2-Acyl-sn-glycero-3-phosphocholine acylhydrolase | H2O + 3-Lysolecithin -> Carboxylic acid + H+ + Glycerophosphocholine | cytosol | 3.1.1.5 | - | -
rxn06760 | H2O + GD1a -> Neu5Ac + GM1 | cytosol | 3.2.1.18 | - | -
D-Galactosyl-N-acetyl-D-galactosaminyl-(N-acetylneuraminyl)-D- | H2O + GM1 -> Galactose + GM2 | cytosol | 3.2.1.23 | - | -
rxn06752 | H2O + GM2 -> Neu5Ac + GA2 | cytosol | 3.2.1.18 | - | -
Cyanoglycoside glucohydrolase | H2O + Cyanoglycoside -> D-Glucose + Cyanohydrin | cytosol | 3.2.1.21 | - | -
rxn06889 | cis-3-Chloro-2-propene-1-ol -> 2 H+ + cis-3-Chloroallyl aldehyde | cytosol | 1.1.1.1 | - | -
Formyl-L-methionyl peptide amidohydrolase | H2O + Formyl-L-methionyl peptide <-> Formate + H+ + Methionyl peptide | cytosol | 3.5.1.88 | - | -
rubredoxin:superoxide oxidoreductase | 2 H+ + O2- + Reduced rubredoxin <-> H2O2 + Oxidized rubredoxin | cytosol | 1.15.1.2 | - | -
rxn07056 | H2O + Amide -> NH3 + Carboxylic acid | cytosol | 3.5.1.1, 3.5.1.2, 3.5.1.3, 3.5.1.4, 3.5.1.5, 3.5.1.6, 3.5.1.12, 3.5.1.19, 3.5.1.20, 3.5.1.29, 3.5.1.30, 3.5.1.35, 3.5.1.38, 3.5.1.42, 3.5.1.43, 3.5.1.44 | - | -
rxn07846 | 2 GTP <-> 2 PPi + cdiGMP | cytosol | 4.6.1.- | - | -
cyclic bis(3->5')diguanylate 3-guanylylhydrolase | H2O + cdiGMP <-> 5'-Phosphoguanylyl(3'->5')guanosine | cytosol | 3.1.4.52 | - | -
3-oxoacyl-[acyl-carrier-protein] reductase (n-C12:1) | NADPH + H+ + 3-oxo-cis-dodec-5-enoyl-[acyl-carrier protein] -> NADP + (R)-3-hydroxy-cis-dodec-5-enoyl-[acyl-carrier protein] | cytosol | 1.1.1.100 | - | -
3-oxoacyl-[acyl-carrier-protein] reductase (n-C14:1) | NADPH + H+ + 3-oxo-cis-myristol-7-eoyl-[acyl-carrier protein] -> NADP + (R)-3-hydroxy-cis-myristol-7-eoyl-[acyl-carrier protein] | cytosol | 1.1.1.100 | - | -
3-oxoacyl-[acyl-carrier-protein] reductase (n-C16:1) | NADPH + H+ + 3-oxo-cis-palm-9-eoyl-[acyl-carrier protein] -> NADP + (R)-3-hydroxy-cis-palm-9-eoyl-[acyl-carrier protein] | cytosol | 1.1.1.100 | - | -
3-oxoacyl-[acyl-carrier-protein] reductase (n-C18:0) | NADPH + H+ + 3-Oxooctadecanoyl-[acyl-carrier protein] -> NADP + R-3-Hydroxyoctadecanoyl-acyl-carrierprotein- | cytosol | 1.1.1.100 | - | -
3-oxoacyl-[acyl-carrier-protein] reductase (n-C18:1) | NADPH + H+ + 3-oxo-cis-vacc-11-enoyl-[acyl-carrier protein] -> NADP + (R)-3-hydroxy-cis-vacc-11-enoyl-[acyl-carrier protein] | cytosol | 1.1.1.100 | - | -
3-oxoacyl-[acyl-carrier-protein] reductase (n-C4:0) | NADPH + H+ + Acetoacetyl-ACP -> NADP + (R)-3-Hydroxyacyl-[acyl-carrier protein] | cytosol | 1.1.1.100 | - | -
Arbutin 6-phosphate glucohydrolase | H2O + Arbutin-6P -> D-glucose-6-phosphate + Quinol | cytosol | 3.2.1.86 | - | -
Biotin synthase | S-Adenosyl-L-methionine + S + Dethiobiotin -> L-Methionine + H+ + BIOT + 5'-Deoxyadenosine | cytosol | 2.8.1.6 | - | -
diacylglycerol kinase (n-C12:0) | ATP + 1,2-Diacyl-sn-glycerol didodecanoyl -> ADP + 1,2-didodecanoyl-sn-glycerol 3-phosphate | cytosol | 2.7.1.107 | - | -
diacylglycerol kinase (n-C14:0) | ATP + 1,2-Diacyl-sn-glycerol ditetradecanoyl -> ADP + 1,2-ditetradecanoyl-sn-glycerol 3-phosphate | cytosol | 2.7.1.107 | - | -
diacylglycerol kinase (n-C14:1) | ATP + 1,2-Diacyl-sn-glycerol ditetradec-7-enoyl -> ADP + 1,2-ditetradec-7-enoyl-sn-glycerol 3-phosphate | cytosol | 2.7.1.107 | - | -
diacylglycerol kinase (n-C16:0) | ATP + 1,2-Diacyl-sn-glycerol dihexadecanoyl -> ADP + 1,2-dihexadecanoyl-sn-glycerol 3-phosphate | cytosol | 2.7.1.107 | - | -
diacylglycerol kinase (n-C16:1) | ATP + 1,2-Diacyl-sn-glycerol dihexadec-9-enoyl -> ADP + 1,2-dihexadec-9-enoyl-sn-glycerol 3-phosphate | cytosol | 2.7.1.107 | - | -
diacylglycerol kinase (n-C18:0) | ATP + 1,2-Diacyl-sn-glycerol dioctadecanoyl -> ADP + 1,2-dioctadecanoyl-sn-glycerol 3-phosphate | cytosol | 2.7.1.107 | - | -
diacylglycerol kinase (n-C18:1) | ATP + 1,2-Diacyl-sn-glycerol dioctadec-11-enoyl -> ADP + 1,2-dioctadec-11-enoyl-sn-glycerol 3-phosphate | cytosol | 2.7.1.107 | - | -
enoyl-[acyl-carrier-protein] reductase (NADH) (n-C12:1) | NADH + H+ + trans-3-cis-5-dodecenoyl-[acyl-carrier protein] -> NAD + cis-dodec-5-enoyl-[acyl-carrier protein] | cytosol | 1.3.1.9 | - | -
enoyl-[acyl-carrier-protein] reductase (NADH) (n-C14:1) | NADH + H+ + trans-3-cis-7-myristoleoyl-[acyl-carrier protein] -> NAD + Tetradecenoyl-ACP | cytosol | 1.3.1.9 | - | -
enoyl-[acyl-carrier-protein] reductase (NADH) (n-C16:1) | NADH + H+ + trans-3-cis-9-palmitoleoyl-[acyl-carrier protein] -> NAD + Hexadecenoyl-ACP | cytosol | 1.3.1.9 | - | -
enoyl-[acyl-carrier-protein] reductase (NADH) (n-C18:0) | NADH + H+ + trans-octadec-2-enoyl-[acyl-carrier protein] -> NAD + Octadecanoyl-ACP | cytosol | 1.3.1.9 | - | -
enoyl-[acyl-carrier-protein] reductase (NADH) (n-C18:1) | NADH + H+ + trans-3-cis-11-vacceoyl-[acyl-carrier protein] -> NAD + Octadecenoyl-ACP | cytosol | 1.3.1.9 | - | -
3-hydroxyacyl-CoA dehydratase (3-hydroxyoctadecanoyl-CoA) | H2O + (2E)-Octadecenoyl-CoA -> (S)-3-Hydroxyoctadecanoyl-CoA | cytosol | 4.2.1.17 | - | -
fatty-acid-CoA ligase (decanoate transport via vectoral Co-A coupling) | ATP + CoA + H+ + Decanoate -> PPi + AMP + Decanoyl-CoA | cytosol | 6.2.1.3 | - | -
fatty-acid-CoA ligase (hexanoate transport via vectoral Co-A coupling) | ATP + CoA + H+ + Hexanoate -> PPi + AMP + Hexanoyl-CoA | cytosol | 6.2.1.3 | - | -
fatty-acid-CoA ligase (octanoate transport via vectoral Co-A coupling) | ATP + CoA + H+ + octanoate -> PPi + AMP + Octanoyl-CoA | cytosol | 6.2.1.3 | - | -
Glycerophosphodiester phosphodiesterase (Glycerophosphoserine) | H2O + Glycerophosphoserine -> L-Serine + Glycerol-3-phosphate | cytosol | 3.1.4.46 | - | -
3-ketoacyl-CoA thiolase | CoA + 3-Oxostearoyl-CoA -> Acetyl-CoA + Palmitoyl-CoA | cytosol | 2.3.1.16 | - | -
Lysophospholipase L1 (2-acylglycerophosphoethanolamine, n-C12:0) (periplasm) | H2O + 1-Acyl-sn-glycero-3-phosphoethanolamine dodecanoyl -> H+ + Glycerophosphoethanolamine + ddca | cytosol | 3.1.1.5 | - | -
Lysophospholipase L1 (2-acylglycerophosphoethanolamine, n-C14:0) (periplasm) | H2O + 1-Acyl-sn-glycero-3-phosphoethanolamine tetradecanoyl -> H+ + Glycerophosphoethanolamine + Myristic acid | cytosol | 3.1.1.5 | - | -
Lysophospholipase L1 (2-acylglycerophosphoethanolamine, n-C14:1) (periplasm) | H2O + 1-Acyl-sn-glycero-3-phosphoethanolamine tetradec-7-enoyl -> H+ + Glycerophosphoethanolamine + tetradecenoate | cytosol | 3.1.1.5 | - | -
Lysophospholipase L1 (2-acylglycerophosphoethanolamine, n-C16:0) (periplasm) | H2O + 1-Acyl-sn-glycero-3-phosphoethanolamine hexadecanoyl -> H+ + Palmitate + Glycerophosphoethanolamine | cytosol | 3.1.1.5 | - | -
Lysophospholipase L1 (2-acylglycerophosphoethanolamine, n-C16:1) (periplasm) | H2O + 1-Acyl-sn-glycero-3-phosphoethanolamine hexadec-9-enoyl -> H+ + Glycerophosphoethanolamine + hexadecenoate | cytosol | 3.1.1.5 | - | -
Lysophospholipase L1 (2-acylglycerophosphoethanolamine, n-C18:0) (periplasm) | H2O + H+ + L-2-Lysophosphatidylethanolamine -> Glycerophosphoethanolamine + ocdca | cytosol | 3.1.1.5 | - | -
Lysophospholipase L1 (2-acylglycerophosphoethanolamine, n-C18:1) (periplasm) | H2O + L-2-Lysophosphatidylethanolamine -> H+ + Glycerophosphoethanolamine + octadecenoate | cytosol | 3.1.1.5 | - | -
Lysophospholipase L1 (2-acylglycerophosphoglycerol, n-C12:0) (periplasm) | H2O + 1-Acyl-sn-glycero-3-phosphoglycerol dodecanoyl -> H+ + ddca + Glycerophosphoglycerol | cytosol | 3.1.1.5 | - | -
Glycerophosphodiester phosphodiesterase (Glycerophosphoglycerol) | H2O + Glycerophosphoglycerol -> Glycerol-3-phosphate + Glycerol | cytosol | 3.1.4.46 | - | -
Lysophospholipase L1 (2-acylglycerophosphoglycerol, n-C14:0) (periplasm) | H2O + 1-Acyl-sn-glycero-3-phosphoglycerol tetradecanoyl -> H+ + Glycerophosphoglycerol + Myristic acid | cytosol | 3.1.1.5 | - | -
Lysophospholipase L1 (2-acylglycerophosphoglycerol, n-C14:1) (periplasm) | H2O + 1-Acyl-sn-glycero-3-phosphoglycerol tetradec-7-enoyl -> H+ + Glycerophosphoglycerol + tetradecenoate | cytosol | 3.1.1.5 | - | -
Lysophospholipase L1 (2-acylglycerophosphoglycerol, n-C16:0) (periplasm) | H2O + 1-Acyl-sn-glycero-3-phosphoglycerol hexadecanoyl -> H+ + Palmitate + Glycerophosphoglycerol | cytosol | 3.1.1.5 | - | -
Lysophospholipase L1 (2-acylglycerophosphoglycerol, n-C16:1) (periplasm) | H2O + 1-Acyl-sn-glycero-3-phosphoglycerol hexadec-9-enoyl -> H+ + Glycerophosphoglycerol + hexadecenoate | cytosol | 3.1.1.5 | - | -
Lysophospholipase L1 (2-acylglycerophosphoglycerol, n-C18:0) (periplasm) | H2O + 1-Acyl-sn-glycero-3-phosphoglycerol octadecanoyl -> H+ + ocdca + Glycerophosphoglycerol | cytosol | 3.1.1.5 | - | -
Lysophospholipase L1 (2-acylglycerophosphoglycerol, n-C18:1) (periplasm) | H2O + 1-Acyl-sn-glycero-3-phosphoglycerol octadec-11-enoyl -> H+ + Glycerophosphoglycerol + octadecenoate | cytosol | 3.1.1.5 | - | -
Lysophospholipase L2 (2-acylglycerophosphotidate, n-C12:0) | H2O + 2-dodecanoyl-sn-glycerol 3-phosphate -> H+ + Glycerol-3-phosphate + ddca | cytosol | 3.1.1.5 | - | -
Lysophospholipase L2 (2-acylglycerophosphotidate, n-C14:0) | H2O + 2-tetradecanoyl-sn-glycerol 3-phosphate -> H+ + Glycerol-3-phosphate + Myristic acid | cytosol | 3.1.1.5 | - | -
Lysophospholipase L2 (2-acylglycerophosphotidate, n-C14:1) | H2O + 2-tetradec-7-enoyl-sn-glycerol 3-phosphate -> H+ + Glycerol-3-phosphate + tetradecenoate | cytosol | 3.1.1.5 | - | -
Lysophospholipase L2 (2-acylglycerophosphotidate, n-C16:0) | H2O + 2-hexadecanoyl-sn-glycerol 3-phosphate -> H+ + Glycerol-3-phosphate + Palmitate | cytosol | 3.1.1.5 | - | -
Lysophospholipase L2 (2-acylglycerophosphotidate, n-C16:1) | H2O + 2-hexadec-9-enoyl-sn-glycerol 3-phosphate -> H+ + Glycerol-3-phosphate + hexadecenoate | cytosol | 3.1.1.5 | - | -
Lysophospholipase L2 (2-acylglycerophosphotidate, n-C18:0) | H2O + 2-octadecanoyl-sn-glycerol 3-phosphate -> H+ + Glycerol-3-phosphate + ocdca | cytosol | 3.1.1.5 | - | -
Lysophospholipase L2 (2-acylglycerophosphotidate, n-C18:1) | H2O + 2-octadec-11-enoyl-sn-glycerol 3-phosphate -> H+ + Glycerol-3-phosphate + octadecenoate | cytosol | 3.1.1.5 | - | -
Lysophospholipase L2 (2-acylglycerophosphoethanolamine, n-C12:0) | H2O + 2-Acyl-sn-glycero-3-phosphoethanolamine dodecanoyl -> H+ + Glycerophosphoethanolamine + ddca | cytosol | 3.1.1.5 | - | -
Lysophospholipase L2 (2-acylglycerophosphoethanolamine, n-C14:0) | H2O + 2-Acyl-sn-glycero-3-phosphoethanolamine tetradecanoyl -> H+ + Glycerophosphoethanolamine + Myristic acid | cytosol | 3.1.1.5 | - | -
Lysophospholipase L2 (2-acylglycerophosphoethanolamine, n-C14:1) | H2O + 2-Acyl-sn-glycero-3-phosphoethanolamine tetradec-7-enoyl -> H+ + Glycerophosphoethanolamine + tetradecenoate | cytosol | 3.1.1.5 | - | -
Lysophospholipase L2 (2-acylglycerophosphoethanolamine, n-C16:0) | H2O + 2-Acyl-sn-glycero-3-phosphoethanolamine (n-C16:0) -> H+ + Palmitate + Glycerophosphoethanolamine | cytosol | 3.1.1.5 | - | -
Lysophospholipase L2 (2-acylglycerophosphoethanolamine, n-C16:1) | H2O + 2-Acyl-sn-glycero-3-phosphoethanolamine hexadec-9-enoyl -> H+ + Glycerophosphoethanolamine + hexadecenoate | cytosol | 3.1.1.5 | - | -
Lysophospholipase L2 (2-acylglycerophosphoethanolamine, n-C18:0) | H2O + 2-Acyl-sn-glycero-3-phosphoethanolamine (n-C18:0) -> H+ + Glycerophosphoethanolamine + ocdca | cytosol | 3.1.1.5 | - | -
Lysophospholipase L2 (2-acylglycerophosphoethanolamine, n-C18:1) | H2O + 2-Acyl-sn-glycero-3-phosphoethanolamine octadec-11-enoyl -> H+ + Glycerophosphoethanolamine + octadecenoate | cytosol | 3.1.1.5 | - | -
Lysophospholipase L2 (2-acylglycerophosphoglycerol, n-C12:0) | H2O + 2-Acyl-sn-glycero-3-phosphoglycerol dodecanoyl -> H+ + ddca + Glycerophosphoglycerol | cytosol | 3.1.1.5 | - | -
Lysophospholipase L2 (2-acylglycerophosphoglycerol, n-C14:0) | H2O + 2-Acyl-sn-glycero-3-phosphoglycerol tetradecanoyl -> H+ + Glycerophosphoglycerol + Myristic acid | cytosol | 3.1.1.5 | - | -
Lysophospholipase L2 (2-acylglycerophosphoglycerol, n-C14:1) | H2O + 2-Acyl-sn-glycero-3-phosphoglycerol tetradec-7-enoyl -> H+ + Glycerophosphoglycerol + tetradecenoate | cytosol | 3.1.1.5 | - | -
Lysophospholipase L2 (2-acylglycerophosphoglycerol, n-C16:0) | H2O + 2-Acyl-sn-glycero-3-phosphoglycerol hexadecanoyl -> H+ + Palmitate + Glycerophosphoglycerol | cytosol | 3.1.1.5 | - | -
Lysophospholipase L2 (2-acylglycerophosphoglycerol, n-C16:1) | H2O + 2-Acyl-sn-glycero-3-phosphoglycerol hexadec-9-enoyl -> H+ + Glycerophosphoglycerol + hexadecenoate | cytosol | 3.1.1.5 | - | -
Lysophospholipase L2 (2-acylglycerophosphoglycerol, n-C18:0) | H2O + 2-Acyl-sn-glycero-3-phosphoglycerol octadecanoyl -> H+ + ocdca + Glycerophosphoglycerol | cytosol | 3.1.1.5 | - | -
Lysophospholipase L2 (2-acylglycerophosphoglycerol, n-C18:1) | H2O + 2-Acyl-sn-glycero-3-phosphoglycerol octadec-11-enoyl -> H+ + Glycerophosphoglycerol + octadecenoate | cytosol | 3.1.1.5 | - | -
Lysyl-tRNA synthetase | ATP + L-Lysine + H+ + tRNA(Lys) -> PPi + AMP + L-Lysine-tRNA (Lys) | cytosol | 6.1.1.6 | - | -
murein L,D-carboxypeptidase (murein5px4p) (periplasm) | H2O + two disacharide linked murein units, pentapeptide crosslinked tetrapeptide (A2pm->D-ala) (middle of chain) <-> Ala-Ala + two disacharide linked murein units, tripeptide crosslinked tetrapeptide (A2pm->D-ala) (middle of chain) | cytosol | 3.4.17.13 | - | -
murein L,D-carboxypeptidase (murein5p5p) (periplasm) | H2O + two linked disacharide pentapeptide murein units (uncrosslinked, middle of chain) <-> Ala-Ala + two linked disacharide pentapeptide and tripeptide murein units (uncrosslinked, middle of chain) | cytosol | 3.4.17.13 | - | -
murein L,D-carboxypeptidase (murein5px3p) (periplasm) | H2O + two disacharide linked murein units, pentapeptide corsslinked tripeptide (A2pm->A2pm) (middle of chain) <-> Ala-Ala + two disacharide linked murein units, tripeptide crosslinked tripeptide (A2pm->A2pm) (middle of chain) | cytosol | 3.4.17.13 | - | -
5'-nucleotidase (dIMP) | H2O + dIMP -> Phosphate + H+ + Deoxyinosine | cytosol | 3.1.3.5 | - | -
Nucleoside triphosphate tripolyhydrolase | H2O + GTP -> H+ + Guanosine + Triphosphate | cytosol | 3.1.5.1 | - | -
polyphosphate kinase | ATP + Phosphate + H+ <-> ADP + PPi | cytosol | 2.7.4.1 | - | -
UDP-N-acetyl-D-glucosamine pyrophosphohydrolase (periplasm) | H2O + UDP-N-acetylglucosamine -> UMP + N-Acetyl-D-glucosamine1-phosphate | cytosol | 3.6.1.45 | - | -
N-acetyl-D-glucosamine 1-phosphatase (periplasm) | H2O + N-Acetyl-D-glucosamine1-phosphate -> Phosphate + H+ + N-Acetyl-D-glucosamine | cytosol | 3.1.3.10 | - | -
UDPgalactose pyrophosphohydrolase | H2O + UDP-galactose -> UMP + D-Galactose 1-phosphate | cytosol | 3.6.1.45 | - | -
UDP-D-glucuronate pyrophosphohydrolase (periplasm) | H2O + UDPglucuronate -> UMP + D-Glucuronate 1-phosphate | cytosol | 3.6.1.45 | - | -
L-sorbitol dehydrogenase (L-sorbose-producing) | NADH + H+ + L-Sorbose -> NAD + D-Gulitol | cytosol | 1.1.1.14 | - | -
1,4-alpha-glucan branching enzyme | Amylose <-> Glycogen | cytosol | 2.4.1.18 | - | -
cpd00155 phosphorylase | Phosphate + H+ + Glycogen <-> Glucose-1-phosphate + glycogen(n-1) | cytosol | 2.4.1.1 | - | -
glycogen phosphorylase | Phosphate + H+ + branching glycogen <-> Glucose-1-phosphate + glycogen(n-1)branch | cytosol | 2.4.1.1 | - | -
glycogen synthase (ADPGlc) | ADPglucose + glycogen(n-1) <-> ADP + Glycogen | cytosol | 2.4.1.21 | - | -
1,4-alpha-glucan branching enzyme (glycogen -> bglycogen) | Glycogen <-> branching glycogen | cytosol | 2.4.1.18 | - | -
glycogen synthase (UDPGlc) | UDP-glucose + glycogen(n-1) <-> UDP + Glycogen | cytosol | 2.4.1.11 | - | -
glutamate-5-semialdehyde dehydrogenase | NADH + L-Glutamyl 5-phosphate <-> NAD + Phosphate + L-Glutamate5-semialdehyde | cytosol | 1.2.1.41 | - | -
fatty-acid--CoA ligase (n-C26:0), peroxisomal | ATP + CoA + H+ + hexacosanoate -> PPi + AMP + Hexacosanoyl-CoA | cytosol | 6.2.1.3 | - | -
fatty-acid--CoA ligase (n-C24:0), peroxisomal | ATP + CoA + H+ + tetracosanoate -> PPi + AMP + Lignoceroyl-CoA | cytosol | 6.2.1.3 | - | -
fatty-acid--CoA ligase (octadecynoate) | ATP + CoA + H+ + octadecynoate -> PPi + AMP + Octadecynoyl-CoA | cytosol | 6.2.1.3 | - | -
3-hydroxyacyl-CoA dehydratase (3-hydroxyhexacosyl-CoA), peroxisomal | H2O + trans-Hexacos-2-enoyl-CoA <-> (S)-3-Hydroxyhexacosyl-CoA | cytosol | 4.2.1.17 | - | -
acetyl-CoA acyltransferase (tetracosanoyl-CoA), peroxisomal | CoA + 3-Oxohexacosyl-CoA -> Acetyl-CoA + Lignoceroyl-CoA | cytosol | 2.3.1.16 | - | -
NADH dehydrogenase, mitochondrial | NADH + H+ + Ubiquinone-6 -> NAD + Ubiquinol-6 | cytosol | 1.6.99.3 | - | -
biotin synthase | S + Dethiobiotin -> 2 H+ + BIOT | cytosol | 2.8.1.6 | - | -
4-amino-5-hydroxymethyl-2-methylpyrimidine synthetase | AIR -> Phosphate + Glycolaldehyde + Toxopyrimidine | cytosol | - | - | -
cytosine 5-methyltransferase | S-Adenosyl-L-methionine + Cytosine -> S-Adenosyl-homocysteine + H+ + 5-Methylcytosine | cytosol | 2.1.1.37 | - | -
dihydroxy-acid dehydratase (2,3-dihydroxy-3-methylpentanoate) | 2,3-Dihydroxy-3-methylvalerate -> H2O + (R)-2-Oxo-3-methylpentanoate | cytosol | 4.2.1.9 | - | -
alpha-amylase | Starch <-> Dextrin | cytosol | 3.2.1.1 | - | -
alpha-N-arabinofuranosidase | 2 H2O + Arabinan <-> 3 L-Arabinose | cytosol | 3.2.1.55 | - | -
Salicin 6-phosphate glucohydrolase | H2O + Salicin-6P -> D-glucose-6-phosphate + Saligenin | cytosol | 3.2.1.86 | - | -
xylan 1,4-beta-xylosidase | H2O + 1,4-beta-D-Xylan <-> Xylose | cytosol | 3.2.1.37 | - | -
fatty-acid--CoA ligase (Iso-C16:1) | ATP + CoA + Fatty acid (Iso-C16:1) -> PPi + AMP + Iso-C16:1 CoA | cytosol | 6.2.1.3 | - | -
fatty-acid--CoA ligase (anteiso-C17:1) | ATP + CoA + Fatty acid (Anteiso-C17:1) -> PPi + AMP + Anteiso-C17:1 CoA | cytosol | 6.2.1.3 | - | -
fatty-acid--CoA ligase (Iso-C17:1) | ATP + CoA + Fatty acid (Iso-C17:1) -> PPi + AMP + Iso-C17:1 CoA | cytosol | 6.2.1.3 | - | -
dCMP deaminase (CMP) | H2O + CMP + H+ -> NH3 + UMP | cytosol | 3.5.4.12 | - | -
NAD kinase (GTP) | NAD + GTP -> NADP + GDP | cytosol | 2.7.1.23 | - | -
NAD kinase (dGTP) | NAD + dGTP -> NADP + dGDP | cytosol | 2.7.1.23 | - | -
NAD kinase (dTTP) | NAD + TTP -> NADP + dTDP | cytosol | 2.7.1.23 | - | -
cob(I)alamin adenosyltransferase | H2O + ATP + Cbl <-> Phosphate + PPi + Calomide | cytosol | 2.5.1.17 | - | -
CDP-glycerol:poly(glycerophosphate) glycerophosphotransferase | 45 CDPglycerol + N-Acetyl-beta-D-mannosaminyl-1,4-N-acetyl-D- glucosaminyldiphosphoundecaprenol -> 45 CMP + Prenol-45n teichoic acid | cytosol | 2.7.8.12 | - | -
Teichoic acid (unsubstituted) export | Prenol-45n teichoic acid + Peptidoglycan polymer (n-1 subunits) -> Undecaprenylphosphate + glycerol teichoic acid (n=45), linked, unsubstituted | cytosol | 3.6.3.40 | - | -
isoheptadecanoyl-Diacylglycerol kinase | ATP + 1,2-Diisoheptadecanoyl-sn-glycerol -> ADP + 1,2-diisoheptadecanoyl-sn-glycerol 3-phosphate | cytosol | 2.7.1.107 | - | -
anteisoheptadecanoyl-Diacylglycerol kinase | ATP + 1,2-Dianteisoheptadecanoyl-sn-glycerol -> ADP + 1,2-dianteisoheptadecanoyl-sn-glycerol 3-phosphate | cytosol | 2.7.1.107 | - | -
isotetradecanoyl-Diacylglycerol kinase | ATP + 1,2-Diisotetradecanoyl-sn-glycerol -> ADP + 1,2-diisotetradecanoyl-sn-glycerol 3-phosphate | cytosol | 2.7.1.107 | - | -
isopentadecanoyl-Diacylglycerol kinase | ATP + 1,2-Diisopentadecanoyl-sn-glycerol -> ADP + 1,2-diisopentadecanoyl-sn-glycerol 3-phosphate | cytosol | 2.7.1.107 | - | -
anteisopentadecanoyl-Diacylglycerol kinase | ATP + 1,2-Dianteisopentadecanoyl-sn-glycerol -> ADP + 1,2-dianteisopentadecanoyl-sn-glycerol 3-phosphate | cytosol | 2.7.1.107 | - | -
isohexadecanoyl-Diacylglycerol kinase | ATP + 1,2-Diisohexadecanoyl-sn-glycerol -> ADP + 1,2-diisohexadecanoyl-sn-glycerol 3-phosphate | cytosol | 2.7.1.107 | - | -
palmitoyl-lipoteichoic acid synthesis (n=24), linked, unsubstituted | 24 CDPglycerol + Diglucosyl-1,2 dipalmitoylglycerol -> 24 CMP + Palmitoyllipoteichoic acid (n=24), linked, unsubstituted | cytosol | 2.7.8.12 | - | -
myristoyl-lipoteichoic acid synthesis (n=24), linked, unsubstituted | 24 CDPglycerol + Diglucosyl-1,2 dimyristoylglycerol -> 24 CMP + Myristoyllipoteichoic acid (n=24), linked, unsubstituted | cytosol | 2.7.8.12 | - | -
stearoyl-lipoteichoic acid synthesis (n=24), linked, unsubstituted | 24 CDPglycerol + Diglucosyl-1,2 distearoylglycerol -> 24 CMP + Stearoyllipoteichoic acid (n=24), linked, unsubstituted | cytosol | 2.7.8.12 | - | -
isoheptadecanoyl-lipoteichoic acid synthesis (n=24), linked, unsubstituted | 24 CDPglycerol + Diglucosyl-1,2 diisoheptadecanoylglycerol -> 24 CMP + Isoheptadecanoyllipoteichoic acid (n=24), linked, unsubstituted | cytosol | 2.7.8.12 | - | -
anteisoheptadecanoyl-lipoteichoic acid synthesis (n=24), linked, unsubstituted | 24 CDPglycerol + Diglucosyl-1,2 dianteisoheptadecanoylglycerol -> 24 CMP + Anteisoheptadecanoyllipoteichoic acid (n=24), linked, unsubstituted | cytosol | 2.7.8.12 | - | -
isotetradecanoyl-lipoteichoic acid synthesis (n=24), linked, unsubstituted | 24 CDPglycerol + Diglucosyl-1,2 diisotetradecanoylglycerol -> 24 CMP + Isotetradecanoyllipoteichoic acid (n=24), linked, unsubstituted | cytosol | 2.7.8.12 | - | -
isopentadecanoyl-lipoteichoic acid synthesis (n=24), linked, unsubstituted | 24 CDPglycerol + Diglucosyl-1,2 diisopentadecanoylglycerol -> 24 CMP + Isopentadecanoyllipoteichoic acid (n=24), linked, unsubstituted | cytosol | 2.7.8.12 | - | -
anteisopentadecanoyl-lipoteichoic acid synthesis (n=24), linked, unsubstituted | 24 CDPglycerol + Diglucosyl-1,2 dianteisopentadecanoylglycerol -> 24 CMP + Anteisopentadecanoyllipoteichoic acid (n=24), linked, unsubstituted | cytosol | 2.7.8.12 | - | -
isohexadecanoyl-lipoteichoic acid synthesis (n=24), linked, unsubstituted | 24 CDPglycerol + Diglucosyl-1,2 diisohexadecanoylglycerol -> 24 CMP + Isohexadecanoyllipoteichoic acid (n=24), linked, unsubstituted | cytosol | 2.7.8.12 | - | -
fatty-acid--CoA ligase (Iso-C14:0) | ATP + CoA + H+ + fa1 -> PPi + AMP + Iso-C14:0 CoA | cytosol | 6.2.1.3 | - | -
fatty-acid--CoA ligase (anteiso-C15:0) | ATP + CoA + H+ + fa4 -> PPi + AMP + Anteiso-C15:0 CoA | cytosol | 6.2.1.3 | - | -
fatty-acid--CoA ligase (Iso-C15:0) | ATP + CoA + H+ + fa3 -> PPi + AMP + Iso-C15:0 CoA | cytosol | 6.2.1.3 | - | -
fatty-acid--CoA ligase (Iso-C16:0) | ATP + CoA + H+ + fa6 -> PPi + AMP + Iso-C16:0 CoA | cytosol | 6.2.1.3 | - | -
fatty-acid--CoA ligase (anteiso-C17:0) | ATP + CoA + H+ + fa12 -> PPi + AMP + Anteiso-C17:0 CoA | cytosol | 6.2.1.3 | - | -
fatty-acid--CoA ligase (Iso-C17:0) | ATP + CoA + H+ + fa11 -> PPi + AMP + Iso-C17:0 CoA | cytosol | 6.2.1.3 | - | -
S-Adenosyl-L-methionine:tRNA (uracil-5-)-methyltransferase | S-Adenosyl-L-methionine + tRNA uridine -> S-Adenosyl-homocysteine + H+ + tRNA containing thymine | cytosol | 2.1.1.35 | - | -
S-Adenosyl-L-methionine:tRNA (guanine-N1-)-methyltransferase | S-Adenosyl-L-methionine + tRNA guanine -> S-Adenosyl-homocysteine + H+ + tRNA containing N1-methylguanine | cytosol | 2.1.1.31 | - | -
S-Adenosyl-L-methionine:tRNA (guanine-N7-)-methyltransferase | S-Adenosyl-L-methionine + tRNA guanine -> S-Adenosyl-homocysteine + tRNA containing N7-methylguanine | cytosol | 2.1.1.33 | - | -
S-Adenosyl-L-methionine:tRNA (guanosine-2'-O-)-methyltransferase | S-Adenosyl-L-methionine + tRNA guanine -> S-Adenosyl-homocysteine + H+ + tRNA containing 2'-O-methylguanosine | cytosol | 2.1.1.34 | - | -
rxn11599 | H2O + Penicillin G -> H+ + Benzylpenicilloic acid | cytosol | 3.5.2.6 | - | -
D-threonine acetaldehyde-lyase (glycine-forming) | D-Threonine -> Glycine + Acetaldehyde | cytosol | 4.1.2.42 | - | -
rxn11730 | D-Allothreonine -> Glycine + Acetaldehyde | cytosol | 4.1.2.42 | - | -
S-Adenosyl-L-methionine:tRNA (uracil-5-)-methyltransferase | S-Adenosyl-L-methionine + tRNA UpsiC -> S-Adenosyl-homocysteine + H+ + tRNA TpsiC | cytosol | 2.1.1.35 | - | -
ferrochelatase | Fe2+ + Protoporphyrin <-> Heme + 2 H+ | cytosol | - | - | -
3-Hydroxybutyryl-CoA-hydratase | H2O + Crotonyl-CoA <-> 3-Hydroxybutyryl-CoA | cytosol | - | - | -
3-Hydroxybutyryl-CoA-reductase | NAD + 3-Hydroxybutyryl-CoA <-> NADH + H+ + Acetoacetyl-CoA | cytosol | - | - | -
ferredoxin-NADP reductase | NADP + H+ + ferrodoxin (reduced form 4:2) <-> NADPH + ferrodoxin (oxidized form 4:2) | cytosol | 1.18.1.2 | - | -
NADH dehydrogenase (methylmenaquinone7 & no proton) | NADH + H+ + methylmenaquinone 7 -> NAD + methymenaquinol 7 | cytosol | 1.6.99.3 | - | -
proline oxidase | L-Proline + Ubiquinone-8 -> H+ + 1-Pyrroline-5-carboxylate + Ubiquinol-8 | cytosol | 1.5.1.2 | - | -
Peptidoglycan subunit synthesis | 2 Undecaprenyl-diphospho-N-acetylmuramoyl--N-acetylglucosamine-L-ala-D-glu-meso-2-6-diaminopimeloyl-D-ala-D-ala -> 2 H+ + 2 Bactoprenyl diphosphate + two linked disacharide pentapeptide murein units (uncrosslinked, middle of chain) | cytosol | - | - | -
ATP:N-acetyl-D-hexosamine 1-phosphotransferase | ATP + N-Acetyl-D-hexosamine <-> ADP + N-Acetyl-alpha-D-hexosamine 1-phosphate | cytosol | 2.7.1.162 | - | -
[enzyme]-S-sulfanylcysteine:tRNA-uridine sulfurtransferase(ATP-hydrolysing) | ATP + tRNA uridine + C15812 <-> PPi + AMP + C15811 + tRNA containing s2U | cytosol | 2.8.1.4 | - | -